One subsystem of output_orthofinder_from_UTI89 (PaulineGHG/aucomana), a genome-scale metabolic model of an organism or community that the file does not name: 6 reactions and 1 gene.

- an N-terminal-L-methionyl-L-alanyl-[protein] + H2O -> an N-terminal L-alanyl-[protein] + L-methionine in the cytosol. methionine aminopeptidase, encoded by SF0158.
- an N-terminal-L-methionyl-L-cysteinyl-[protein] + H2O -> an N-terminal L-cysteinyl-[protein] + L-methionine in the cytosol. methionine aminopeptidase, encoded by SF0158.
- an N-terminal-L-methionyl-glycyl-[protein] + H2O -> an N-terminal glycyl-[protein] + L-methionine in the cytosol. methionine aminopeptidase, encoded by SF0158.
- an N-terminal-L-methionyl-L-seryl-[protein] + H2O -> an N-terminal L-seryl-[protein] + L-methionine in the cytosol. methionine aminopeptidase, encoded by SF0158.
- an N-terminal-L-methionyl-L-threonyl-[protein] + H2O -> an N-terminal L-threonyl-[protein] + L-methionine in the cytosol. methionine aminopeptidase, encoded by SF0158.
- an N-terminal-L-methionyl-L-valyl-[protein] + H2O -> an N-terminal L-valyl-[protein] + L-methionine in the cytosol. methionine aminopeptidase, encoded by SF0158.

Subsystem: Ac/N-end rule pathway